One subsystem of Path2Models BMID000000141712, a genome-scale metabolic model of Enterococcus faecium (strain Aus0004): 4 reactions and 4 genes.
The model assigns no subsystems; reactions are grouped by the KEGG pathway of their KEGG reaction, so a group may be only a fragment of its pathway. Arrows are two-way because the pipeline did not curate directions.

1. acetyl-CoA:phosphate acetyltransferase, EC 2.3.1.8
   CoA + acetyl phosphate(2-) <=> acetyl-CoA(4-) + phosphate  (intracellular)
   Genes: EFAU004_00652
   KEGG R00230

2. ATP:acetate phosphotransferase, EC 2.7.2.1, 2.7.2.15
   acetyl phosphate(2-) + ADP <=> acetate + ATP  (intracellular)
   Genes: EFAU004_02510
   KEGG R00315

3. L-glutamate:NAD+ oxidoreductase (deaminating), EC 1.4.1.2, 1.4.1.3, 1.4.1.4
   H2O + NAD(+) + L-glutamate <=> H(+) + NADH(2-) + NH4(+) + 2-oxoglutarate  (intracellular)
   Genes: EFAU004_01784
   KEGG R00243

4. L-Alanine:NAD+ oxidoreductase (deaminating), EC 1.4.1.1
   H2O + L-alanine zwitterion + NAD(+) <=> H(+) + NADH(2-) + NH4(+) + pyruvate  (intracellular)
   Genes: EFAU004_01141
   KEGG R00396

Subsystem: Taurine and hypotaurine metabolism